phaeogem Thalassiosira pseudonana: PWY-8187
Organism: Thalassiosira pseudonana
4 reactions and 7 genes.

1. Carbamoyl-phosphate:L-ornithine carbamoyltransferase
   L-ornithine + carbamoyl phosphate <-> phosphate + H+ + L-citrulline  (cytosol)
   Genes: THAPSDRAFT_997

2. Ornithine--oxo-glutarate aminotransferase
   L-ornithine + 2-oxoglutarate <-> L-glutamate + L-glutamate-5-semialdehyde  (cytosol)
   Genes: THAPSDRAFT_2775 and THAPSDRAFT_27892

3. L-glutamate 5-semialdehyde dehydratase (spontaneous)
   H+ + H2O + (S)-1-pyrroline-5-carboxylate <-> L-glutamate-5-semialdehyde  (cytosol)

4. pyrroline-5-carboxylate reductase
   (S)-1-pyrroline-5-carboxylate + NAD(P)H + 2 H+ -> L-proline + NAD(P)+  (cytosol)
   Genes: (THAPSDRAFT_23275) or (THAPSDRAFT_32485) or (THAPSDRAFT_bd1487) or (THAPSDRAFT_269121)

Genes: THAPSDRAFT_997, THAPSDRAFT_2775, THAPSDRAFT_27892, THAPSDRAFT_23275, THAPSDRAFT_32485, THAPSDRAFT_bd1487, THAPSDRAFT_269121